L-proline biosynthesis II (from arginine) in Bifidobacterium longum NCC2705
Subsystem of Generated by homology with MetaCyc database (JunGeng/Microbiota-D3), a genome-scale metabolic model of Bifidobacterium longum NCC2705. It holds 3 reactions and 3 genes.

1. pyrroline-5-carboxylate reductase;PCA reductase (PYRROLINECARBREDUCT-RXN), EC 1.5.1.2
   (S)-1-pyrroline-5-carboxylate + NADH-P-OR-NOP + 2 H+ -> NAD(P)+ + L-proline  (system)
   Genes: NP_696103.1

2. ornithine aminotransferase;ornithine delta-transaminase;ornithine delta-aminotransferase;ornithine-delta-aminotransferase (ORNITHINE-GLU-AMINOTRANSFERASE-RXN), EC 2.6.1.13
   2-oxoglutarate + L-ornithine <-> L-glutamate + L-glutamate-5-semialdehyde  (system)
   Genes: NP_696233.1

3. L-ornithine carbamoyltransferase;ornithine carbamoyltransferase, catabolic (ORNCARBAMTRANSFER-RXN), EC 2.1.3.3
   carbamoyl phosphate + L-ornithine <-> L-citrulline + H+ + phosphate  (system)
   Genes: NP_696232.1